Transport, periplasmatic in Escherichia coli KTE51 (part 6 of 6)
Subsystem of AGORA2 Escherichia coli KTE51, a genome-scale metabolic model of Escherichia coli KTE51, version 2.01. It holds 1159 reactions.

reaction | equation | compartment | EC | gene rule | PMID
beta-glucuronidase reaction product export SCH 57871, periplasmatic | SCH 57871 [cytosol] → SCH 57871 [periplasm] | several | - | - | -
SCH 57871 diffusion extracellular to periplasm | SCH 57871 [extracellular space] ⇌ SCH 57871 [periplasm] | several | - | - | -
selenite diffusion extracellular to periplasm | selenite [extracellular space] ⇌ selenite [periplasm] | several | - | - | -
selenate diffusion extracellular to periplasm | selenate [extracellular space] ⇌ selenate [periplasm] | several | - | - | -
D-serine diffusion extracellular to periplasm | D-serine [extracellular space] ⇌ D-serine [periplasm] | several | - | - | -
d_Serine transport via proton symport, periplasmatic | proton [periplasm] + D-serine [periplasm] ⇌ proton [cytosol] + D-serine [cytosol] | several | - | - | -
L-serine diffusion extracellular to periplasm | L-serine [extracellular space] ⇌ L-serine [periplasm] | several | - | - | -
Major Facilitator (Mfs) Tcdb:2.A.18.8.1, periplasmatic | proton [periplasm] + L-serine [periplasm] → proton [cytosol] + L-serine [cytosol] | several | - | - | -
Major Facilitator (Mfs) Tcdb:2.A.1.44.1, periplasmatic | L-serine [periplasm] ⇌ L-serine [cytosol] | several | - | - | -
Nw 1689 Acyl Glucuronide diffusion extracellular to periplasm | Nw 1689 Acyl Glucuronide [extracellular space] ⇌ Nw 1689 Acyl Glucuronide [periplasm] | several | - | - | -
Glucuronate transport in via proton symport Nw 1689 Acyl Glucuronide, periplasmatic | proton [periplasm] + Nw 1689 Acyl Glucuronide [periplasm] → proton [cytosol] + Nw 1689 Acyl Glucuronide [cytosol] | several | - | - | -
beta-glucuronidase reaction product export Nw 1689 (N-Dealkylated Safinamide), periplasmatic | Nw 1689 (N-Dealkylated Safinamide) [cytosol] → Nw 1689 (N-Dealkylated Safinamide) [periplasm] | several | - | - | -
Nw 1689 (N-Dealkylated Safinamide) diffusion extracellular to periplasm | Nw 1689 (N-Dealkylated Safinamide) [extracellular space] ⇌ Nw 1689 (N-Dealkylated Safinamide) [periplasm] | several | - | - | -
Sulfathiazole Glucuronide diffusion extracellular to periplasm | Sulfathiazole Glucuronide [extracellular space] ⇌ Sulfathiazole Glucuronide [periplasm] | several | - | - | -
Glucuronate transport in via proton symport Sulfathiazole Glucuronide, periplasmatic | proton [periplasm] + Sulfathiazole Glucuronide [periplasm] → proton [cytosol] + Sulfathiazole Glucuronide [cytosol] | several | - | - | -
beta-glucuronidase reaction product export Sulfathiazole, periplasmatic | Sulfathiazole [cytosol] → Sulfathiazole [periplasm] | several | - | - | -
Sulfathiazole diffusion extracellular to periplasm | Sulfathiazole [extracellular space] ⇌ Sulfathiazole [periplasm] | several | - | - | -
Siroheme diffusion extracellular to periplasm | Siroheme [extracellular space] ⇌ Siroheme [periplasm] | several | - | - | -
Siroheme transport via ABC system, periplasmatic | ATP [cytosol] + Water [cytosol] + Siroheme [periplasm] → ADP [cytosol] + proton [cytosol] + hydrogenphosphate [cytosol] + Siroheme [cytosol] | several | - | - | -
simvastatin-acyl-glucuronide diffusion extracellular to periplasm | simvastatin-acyl-glucuronide [extracellular space] ⇌ simvastatin-acyl-glucuronide [periplasm] | several | - | - | -
Glucuronate transport in via proton symport simvastatin-acyl-glucuronide, periplasmatic | proton [periplasm] + simvastatin-acyl-glucuronide [periplasm] → proton [cytosol] + simvastatin-acyl-glucuronide [cytosol] | several | - | - | -
2-Sulfamoylacetylphenol Glucuronide diffusion extracellular to periplasm | 2-Sulfamoylacetylphenol Glucuronide [extracellular space] ⇌ 2-Sulfamoylacetylphenol Glucuronide [periplasm] | several | - | - | -
Glucuronate transport in via proton symport 2-Sulfamoylacetylphenol Glucuronide, periplasmatic | proton [periplasm] + 2-Sulfamoylacetylphenol Glucuronide [periplasm] → proton [cytosol] + 2-Sulfamoylacetylphenol Glucuronide [cytosol] | several | - | - | -
beta-glucuronidase reaction product export 2-Sulfamoylacetylphenol, periplasmatic | 2-Sulfamoylacetylphenol [cytosol] → 2-Sulfamoylacetylphenol [periplasm] | several | - | - | -
2-Sulfamoylacetylphenol diffusion extracellular to periplasm | 2-Sulfamoylacetylphenol [extracellular space] ⇌ 2-Sulfamoylacetylphenol [periplasm] | several | - | - | -
beta-glucuronidase reaction product export simvastatin dihydroxy acid form, periplasmatic | simvastatin dihydroxy acid form [cytosol] → simvastatin dihydroxy acid form [periplasm] | several | - | - | -
simvastatin dihydroxy acid form diffusion extracellular to periplasm | simvastatin dihydroxy acid form [extracellular space] ⇌ simvastatin dihydroxy acid form [periplasm] | several | - | - | -
SN38 glucuronide diffusion extracellular to periplasm | SN38 glucuronide [extracellular space] ⇌ SN38 glucuronide [periplasm] | several | - | - | -
Glucuronate transport in via proton symport SN38 glucuronide, periplasmatic | proton [periplasm] + SN38 glucuronide [periplasm] → proton [cytosol] + SN38 glucuronide [cytosol] | several | - | - | -
beta-glucuronidase reaction product export SN-38 (active metabolite of irinotecan), periplasmatic | SN-38 [cytosol] → SN-38 [periplasm] | several | - | - | -
SN-38 diffusion extracellular to periplasm | SN-38 [extracellular space] ⇌ SN-38 [periplasm] | several | - | - | -
sulfate diffusion extracellular to periplasm | sulfate [extracellular space] ⇌ sulfate [periplasm] | several | - | - | -
sulfate transport in via proton symport, periplasmatic | proton [periplasm] + sulfate [periplasm] ⇌ proton [cytosol] + sulfate [cytosol] | several | - | - | -
sulfate transport via ABC system, periplasmatic | ATP [cytosol] + Water [cytosol] + sulfate [periplasm] → ADP [cytosol] + proton [cytosol] + hydrogenphosphate [cytosol] + sulfate [cytosol] | several | 3.6.3.25 | - | -
Spermidine diffusion extracellular to periplasm | Spermidine [extracellular space] ⇌ Spermidine [periplasm] | several | - | - | -
spermidine transport via ABC system, periplasmatic | ATP [cytosol] + Water [cytosol] + Spermidine [periplasm] → ADP [cytosol] + proton [cytosol] + hydrogenphosphate [cytosol] + Spermidine [cytosol] | several | 3.6.3.31 | - | -
Sulfinpyrazone Glucuronide diffusion extracellular to periplasm | Sulfinpyrazone Glucuronide [extracellular space] ⇌ Sulfinpyrazone Glucuronide [periplasm] | several | - | - | -
Glucuronate transport in via proton symport Sulfinpyrazone Glucuronide, periplasmatic | proton [periplasm] + Sulfinpyrazone Glucuronide [periplasm] → proton [cytosol] + Sulfinpyrazone Glucuronide [cytosol] | several | - | - | -
Sulfinpyrazone Sulfone Glucuronide diffusion extracellular to periplasm | Sulfinpyrazone Sulfone Glucuronide [extracellular space] ⇌ Sulfinpyrazone Sulfone Glucuronide [periplasm] | several | - | - | -
Glucuronate transport in via proton symport Sulfinpyrazone Sulfone Glucuronide, periplasmatic | proton [periplasm] + Sulfinpyrazone Sulfone Glucuronide [periplasm] → proton [cytosol] + Sulfinpyrazone Sulfone Glucuronide [cytosol] | several | - | - | -
beta-glucuronidase reaction product export Sulfinpyrazone Sulfone, periplasmatic | Sulfinpyrazone Sulfone [cytosol] → Sulfinpyrazone Sulfone [periplasm] | several | - | - | -
Sulfinpyrazone Sulfone diffusion extracellular to periplasm | Sulfinpyrazone Sulfone [extracellular space] ⇌ Sulfinpyrazone Sulfone [periplasm] | several | - | - | -
beta-glucuronidase reaction product export Sulfinpyrazone, periplasmatic | Sulfinpyrazone [cytosol] → Sulfinpyrazone [periplasm] | several | - | - | -
Sulfinpyrazone diffusion extracellular to periplasm | Sulfinpyrazone [extracellular space] ⇌ Sulfinpyrazone [periplasm] | several | - | - | -
Sitagliptin M3 (Ether Glucuronide Conjugate Of A Hydroxylated Derivative) diffusion extracellular to periplasm | Sitagliptin M3 (Ether Glucuronide Conjugate Of A Hydroxylated Derivative) [extracellular space] ⇌ Sitagliptin M3 (Ether Glucuronide Conjugate Of A Hydroxylated Derivative) [periplasm] | several | - | - | -
Glucuronate transport in via proton symport Sitagliptin M3 (Ether Glucuronide Conjugate Of A Hydroxylated Derivative), periplasm... <Preview truncated at 128 characters> | proton [periplasm] + Sitagliptin M3 (Ether Glucuronide Conjugate Of A Hydroxylated Derivative) [periplasm] → proton [cytosol] + Sitagliptin M3 (Ether Glucuronide Conjugate Of A Hydroxylated Derivative) [cytosol] | several | - | - | -
Sitagliptin M4 (N-Carbomyl Glucuronide Conjugate) diffusion extracellular to periplasm | Sitagliptin M4 (N-Carbomyl Glucuronide Conjugate) [extracellular space] ⇌ Sitagliptin M4 (N-Carbomyl Glucuronide Conjugate) [periplasm] | several | - | - | -
Glucuronate transport in via proton symport Sitagliptin M4 (N-Carbomyl Glucuronide Conjugate), periplasmatic | proton [periplasm] + Sitagliptin M4 (N-Carbomyl Glucuronide Conjugate) [periplasm] → proton [cytosol] + Sitagliptin M4 (N-Carbomyl Glucuronide Conjugate) [cytosol] | several | - | - | -
beta-glucuronidase reaction product export Sitagliptin, periplasmatic | Sitagliptin [cytosol] → Sitagliptin [periplasm] | several | - | - | -
Sitagliptin diffusion extracellular to periplasm | Sitagliptin [extracellular space] ⇌ Sitagliptin [periplasm] | several | - | - | -
Stachyose diffusion extracellular to periplasm | Stachyose [extracellular space] ⇌ Stachyose [periplasm] | several | - | - | -
stachyose transport via ABC system (import), periplasmatic | ATP [cytosol] + Water [cytosol] + Stachyose [periplasm] → ADP [cytosol] + proton [cytosol] + hydrogenphosphate [cytosol] + Stachyose [cytosol] | several | - | - | -
Sucrose diffusion extracellular to periplasm | Sucrose [extracellular space] ⇌ Sucrose [periplasm] | several | - | - | -
sucrose transport via PEP:Pyr PTS, periplasmatic | Phosphoenolpyruvate [cytosol] + Sucrose [periplasm] → Pyruvate [cytosol] + Sucrose 6-phosphate [cytosol] | several | - | - | -
sulfoacetate diffusion extracellular to periplasm | sulfoacetate [extracellular space] ⇌ sulfoacetate [periplasm] | several | - | - | -
sulfoacetate transport via ABC system, periplasmatic | ATP [cytosol] + Water [cytosol] + sulfoacetate [periplasm] → ADP [cytosol] + proton [cytosol] + hydrogenphosphate [cytosol] + sulfoacetate [cytosol] | several | - | - | -
S-4-Hydroxywarfarin Glucuronate diffusion extracellular to periplasm | S-4-Hydroxywarfarin Glucuronate [extracellular space] ⇌ S-4-Hydroxywarfarin Glucuronate [periplasm] | several | - | - | -
Glucuronate transport in via proton symport S-4-Hydroxywarfarin Glucuronate, periplasmatic | S-4-Hydroxywarfarin Glucuronate [periplasm] + proton [periplasm] → S-4-Hydroxywarfarin Glucuronate [cytosol] + proton [cytosol] | several | - | - | -
beta-glucuronidase reaction product export S-4-Hydroxywarfarin, periplasmatic | S-4-Hydroxywarfarin [cytosol] → S-4-Hydroxywarfarin [periplasm] | several | - | - | -
S-4-Hydroxywarfarin diffusion extracellular to periplasm | S-4-Hydroxywarfarin [extracellular space] ⇌ S-4-Hydroxywarfarin [periplasm] | several | - | - | -
S-6-Hydroxywarfarin Glucuronate diffusion extracellular to periplasm | S-6-Hydroxywarfarin Glucuronate [extracellular space] ⇌ S-6-Hydroxywarfarin Glucuronate [periplasm] | several | - | - | -
Glucuronate transport in via proton symport S-6-Hydroxywarfarin Glucuronate, periplasmatic | S-6-Hydroxywarfarin Glucuronate [periplasm] + proton [periplasm] → S-6-Hydroxywarfarin Glucuronate [cytosol] + proton [cytosol] | several | - | - | -
beta-glucuronidase reaction product export S-6-Hydroxywarfarin, periplasmatic | S-6-Hydroxywarfarin [cytosol] → S-6-Hydroxywarfarin [periplasm] | several | - | - | -
S-6-Hydroxywarfarin diffusion extracellular to periplasm | S-6-Hydroxywarfarin [extracellular space] ⇌ S-6-Hydroxywarfarin [periplasm] | several | - | - | -
D-Tagaturonate diffusion extracellular to periplasm | D-Tagaturonate [extracellular space] ⇌ D-Tagaturonate [periplasm] | several | - | - | -
D-Tagaturonate transport via ABC system, periplasmatic | ATP [cytosol] + Water [cytosol] + D-Tagaturonate [periplasm] → ADP [cytosol] + proton [cytosol] + hydrogenphosphate [cytosol] + D-Tagaturonate [cytosol] | several | - | - | -
N-(2-Methyl-3-Chlorophenyl)-Anthranilic Acid diffusion extracellular to periplasm | N-(2-Methyl-3-Chlorophenyl)-Anthranilic Acid [extracellular space] ⇌ N-(2-Methyl-3-Chlorophenyl)-Anthranilic Acid [periplasm] | several | - | - | -
Glucuronate transport in via proton symport N-(2-Methyl-3-Chlorophenyl)-Anthranilic Acid, periplasmatic | proton [periplasm] + N-(2-Methyl-3-Chlorophenyl)-Anthranilic Acid [periplasm] → proton [cytosol] + N-(2-Methyl-3-Chlorophenyl)-Anthranilic Acid [cytosol] | several | - | - | -
Taurine diffusion extracellular to periplasm | Taurine [extracellular space] ⇌ Taurine [periplasm] | several | - | - | -
taurine transport via ABC system, periplasmatic | ATP [cytosol] + Water [cytosol] + Taurine [periplasm] → ADP [cytosol] + proton [cytosol] + hydrogenphosphate [cytosol] + Taurine [cytosol] | several | 3.6.3.36 | - | -
Taurocholate diffusion extracellular to periplasm | taurocholate [extracellular space] ⇌ taurocholate [periplasm] | several | - | - | -
taurochenodeoxycholate diffusion extracellular to periplasm | taurochenodeoxycholate [extracellular space] ⇌ taurochenodeoxycholate [periplasm] | several | - | - | -
Taurodeoxycholic acid diffusion extracellular to periplasm | Taurodeoxycholic acid [extracellular space] ⇌ Taurodeoxycholic acid [periplasm] | several | - | - | -
Troglitazone Glucuronide diffusion extracellular to periplasm | Troglitazone Glucuronide [extracellular space] ⇌ Troglitazone Glucuronide [periplasm] | several | - | - | -
Glucuronate transport in via proton symport Troglitazone Glucuronide, periplasmatic | proton [periplasm] + Troglitazone Glucuronide [periplasm] → proton [cytosol] + Troglitazone Glucuronide [cytosol] | several | - | - | -
beta-glucuronidase reaction product export Troglitazone, periplasmatic | Troglitazone [cytosol] → Troglitazone [periplasm] | several | - | - | -
Troglitazone diffusion extracellular to periplasm | Troglitazone [extracellular space] ⇌ Troglitazone [periplasm] | several | - | - | -
Tetrahydrofolate secretion, periplasmatic | 5,6,7,8-Tetrahydrofolate [cytosol] → 5,6,7,8-Tetrahydrofolate [periplasm] | several | - | - | -
5,6,7,8-Tetrahydrofolate diffusion extracellular to periplasm | 5,6,7,8-Tetrahydrofolate [extracellular space] ⇌ 5,6,7,8-Tetrahydrofolate [periplasm] | several | - | - | -
Thiamin diffusion extracellular to periplasm | Thiamin [extracellular space] ⇌ Thiamin [periplasm] | several | - | - | -
thiamine transport via ABC system, periplasmatic | ATP [cytosol] + Water [cytosol] + Thiamin [periplasm] → ADP [cytosol] + proton [cytosol] + hydrogenphosphate [cytosol] + Thiamin [cytosol] | several | - | - | -
Thiamine export via diffusion, periplasmatic | Thiamin [cytosol] → Thiamin [periplasm] | several | - | - | -
L-threonine diffusion extracellular to periplasm | L-threonine [extracellular space] ⇌ L-threonine [periplasm] | several | - | - | -
L-threonine reversible transport via proton symport, periplasmatic | proton [periplasm] + L-threonine [periplasm] ⇌ proton [cytosol] + L-threonine [cytosol] | several | - | - | -
beta-glucuronidase reaction product export thiomethyl-sulphoxide-conjugate-acetaminophen, periplasmatic | thiomethyl-sulphoxide-conjugate-acetaminophen [cytosol] → thiomethyl-sulphoxide-conjugate-acetaminophen [periplasm] | several | - | - | -
thiomethyl-sulphoxide-conjugate-acetaminophen diffusion extracellular to periplasm | thiomethyl-sulphoxide-conjugate-acetaminophen [extracellular space] ⇌ thiomethyl-sulphoxide-conjugate-acetaminophen [periplasm] | several | - | - | -
Thymidine diffusion extracellular to periplasm | Thymidine [extracellular space] ⇌ Thymidine [periplasm] | several | - | - | -
Thymidine Transport in via Proton Symport Reversible, periplasmatic | proton [periplasm] + Thymidine [periplasm] ⇌ proton [cytosol] + Thymidine [cytosol] | several | - | - | -
Thymidine Transport in via Sodium Symport, periplasmatic | Sodium [periplasm] + Thymidine [periplasm] → Sodium [cytosol] + Thymidine [cytosol] | several | - | - | -
beta-glucuronidase reaction product export Tolfenamic Acid 1A, periplasmatic | Tolfenamic Acid 1A [cytosol] → Tolfenamic Acid 1A [periplasm] | several | - | - | -
Tolfenamic Acid 1A diffusion extracellular to periplasm | Tolfenamic Acid 1A [extracellular space] ⇌ Tolfenamic Acid 1A [periplasm] | several | - | - | -
beta-glucuronidase reaction product export Tolfenamic Acid 1B, periplasmatic | Tolfenamic Acid 1B [cytosol] → Tolfenamic Acid 1B [periplasm] | several | - | - | -
Tolfenamic Acid 1B diffusion extracellular to periplasm | Tolfenamic Acid 1B [extracellular space] ⇌ Tolfenamic Acid 1B [periplasm] | several | - | - | -
beta-glucuronidase reaction product export Tolfenamic Acid 1X, periplasmatic | Tolfenamic Acid 1X [cytosol] → Tolfenamic Acid 1X [periplasm] | several | - | - | -
Tolfenamic Acid 1X diffusion extracellular to periplasm | Tolfenamic Acid 1X [extracellular space] ⇌ Tolfenamic Acid 1X [periplasm] | several | - | - | -
beta-glucuronidase reaction product export Tolfenamic Acid 2A, periplasmatic | Tolfenamic Acid 2A [cytosol] → Tolfenamic Acid 2A [periplasm] | several | - | - | -
Tolfenamic Acid 2A diffusion extracellular to periplasm | Tolfenamic Acid 2A [extracellular space] ⇌ Tolfenamic Acid 2A [periplasm] | several | - | - | -
beta-glucuronidase reaction product export Tolfenamic Acid 2, periplasmatic | Tolfenamic Acid 2 [cytosol] → Tolfenamic Acid 2 [periplasm] | several | - | - | -
Tolfenamic Acid 2 diffusion extracellular to periplasm | Tolfenamic Acid 2 [extracellular space] ⇌ Tolfenamic Acid 2 [periplasm] | several | - | - | -
beta-glucuronidase reaction product export Tolfenamic Acid 3, periplasmatic | Tolfenamic Acid 3 [cytosol] → Tolfenamic Acid 3 [periplasm] | several | - | - | -
Tolfenamic Acid 3 diffusion extracellular to periplasm | Tolfenamic Acid 3 [extracellular space] ⇌ Tolfenamic Acid 3 [periplasm] | several | - | - | -
beta-glucuronidase reaction product export Tolfenamic Acid 4, periplasmatic | Tolfenamic Acid 4 [cytosol] → Tolfenamic Acid 4 [periplasm] | several | - | - | -
Tolfenamic Acid 4 diffusion extracellular to periplasm | Tolfenamic Acid 4 [extracellular space] ⇌ Tolfenamic Acid 4 [periplasm] | several | - | - | -
N-(2-Hydroxymethyl-3-Chlorophenyl)-Anthranilic Acid  diffusion extracellular to periplasm | N-(2-Hydroxymethyl-3-Chlorophenyl)-Anthranilic Acid [extracellular space] ⇌ N-(2-Hydroxymethyl-3-Chlorophenyl)-Anthranilic Acid [periplasm] | several | - | - | -
Glucuronate transport in via proton symport N-(2-Hydroxymethyl-3-Chlorophenyl)-Anthranilic Acid, periplasmatic | proton [periplasm] + N-(2-Hydroxymethyl-3-Chlorophenyl)-Anthranilic Acid [periplasm] → proton [cytosol] + N-(2-Hydroxymethyl-3-Chlorophenyl)-Anthranilic Acid [cytosol] | several | - | - | -
N-(2-Hydroxymethyl-3-Chloro-4-Hydroxyphenyl)-Anthranilic Acid  diffusion extracellular to periplasm | N-(2-Hydroxymethyl-3-Chloro-4-Hydroxyphenyl)-Anthranilic Acid [extracellular space] ⇌ N-(2-Hydroxymethyl-3-Chloro-4-Hydroxyphenyl)-Anthranilic Acid [periplasm] | several | - | - | -
Glucuronate transport in via proton symport N-(2-Hydroxymethyl-3-Chloro-4-Hydroxyphenyl)-Anthranilic Acid, periplasmatic | proton [periplasm] + N-(2-Hydroxymethyl-3-Chloro-4-Hydroxyphenyl)-Anthranilic Acid [periplasm] → proton [cytosol] + N-(2-Hydroxymethyl-3-Chloro-4-Hydroxyphenyl)-Anthranilic Acid [cytosol] | several | - | - | -
N-(2-Formyl-3-Chlorophenyl) Anthranilic Acid  diffusion extracellular to periplasm | N-(2-Formyl-3-Chlorophenyl) Anthranilic Acid [extracellular space] ⇌ N-(2-Formyl-3-Chlorophenyl) Anthranilic Acid [periplasm] | several | - | - | -
Glucuronate transport in via proton symport N-(2-Formyl-3-Chlorophenyl) Anthranilic Acid, periplasmatic | proton [periplasm] + N-(2-Formyl-3-Chlorophenyl) Anthranilic Acid [periplasm] → proton [cytosol] + N-(2-Formyl-3-Chlorophenyl) Anthranilic Acid [cytosol] | several | - | - | -
Tolfenamic Acid M4A diffusion extracellular to periplasm | Tolfenamic Acid M4A [extracellular space] ⇌ Tolfenamic Acid M4A [periplasm] | several | - | - | -
Glucuronate transport in via proton symport Tolfenamic Acid M4A, periplasmatic | proton [periplasm] + Tolfenamic Acid M4A [periplasm] → proton [cytosol] + Tolfenamic Acid M4A [cytosol] | several | - | - | -
N-(2-Methyl-3- Chloro-4-Hydroxyphenyl)-Anthranilic Acid  diffusion extracellular to periplasm | N-(2-Methyl-3- Chloro-4-Hydroxyphenyl)-Anthranilic Acid [extracellular space] ⇌ N-(2-Methyl-3- Chloro-4-Hydroxyphenyl)-Anthranilic Acid [periplasm] | several | - | - | -
Glucuronate transport in via proton symport N-(2-Methyl-3- Chloro-4-Hydroxyphenyl)-Anthranilic Acid, periplasmatic | proton [periplasm] + N-(2-Methyl-3- Chloro-4-Hydroxyphenyl)-Anthranilic Acid [periplasm] → proton [cytosol] + N-(2-Methyl-3- Chloro-4-Hydroxyphenyl)-Anthranilic Acid [cytosol] | several | - | - | -
Tolfenamic Acid M5A diffusion extracellular to periplasm | Tolfenamic Acid M5A [extracellular space] ⇌ Tolfenamic Acid M5A [periplasm] | several | - | - | -
Glucuronate transport in via proton symport Tolfenamic Acid M5A, periplasmatic | proton [periplasm] + Tolfenamic Acid M5A [periplasm] → proton [cytosol] + Tolfenamic Acid M5A [cytosol] | several | - | - | -
Tolfenamic Acid M5B diffusion extracellular to periplasm | Tolfenamic Acid M5B [extracellular space] ⇌ Tolfenamic Acid M5B [periplasm] | several | - | - | -
Glucuronate transport in via proton symport Tolfenamic Acid M5B, periplasmatic | proton [periplasm] + Tolfenamic Acid M5B [periplasm] → proton [cytosol] + Tolfenamic Acid M5B [cytosol] | several | - | - | -
N-(2-Methyl-3-Chloro-5-Hydroxyphenyl)-Anthranilic Acid  diffusion extracellular to periplasm | N-(2-Methyl-3-Chloro-5-Hydroxyphenyl)-Anthranilic Acid [extracellular space] ⇌ N-(2-Methyl-3-Chloro-5-Hydroxyphenyl)-Anthranilic Acid [periplasm] | several | - | - | -
Glucuronate transport in via proton symport N-(2-Methyl-3-Chloro-5-Hydroxyphenyl)-Anthranilic Acid, periplasmatic | proton [periplasm] + N-(2-Methyl-3-Chloro-5-Hydroxyphenyl)-Anthranilic Acid [periplasm] → proton [cytosol] + N-(2-Methyl-3-Chloro-5-Hydroxyphenyl)-Anthranilic Acid [cytosol] | several | - | - | -
beta-glucuronidase reaction product export N-(2-Methyl-3-Chloro-5-Hydroxyphenyl)-Anthranilic Acid, periplasmatic | N-(2-Methyl-3-Chloro-5-Hydroxyphenyl)-Anthranilic Acid [cytosol] → N-(2-Methyl-3-Chloro-5-Hydroxyphenyl)-Anthranilic Acid [periplasm] | several | - | - | -
N-(2-Carboxy-3-Chlorophenyl)-Anthranilic Acid  diffusion extracellular to periplasm | N-(2-Carboxy-3-Chlorophenyl)-Anthranilic Acid [extracellular space] ⇌ N-(2-Carboxy-3-Chlorophenyl)-Anthranilic Acid [periplasm] | several | - | - | -
Glucuronate transport in via proton symport N-(2-Carboxy-3-Chlorophenyl)-Anthranilic Acid, periplasmatic | proton [periplasm] + N-(2-Carboxy-3-Chlorophenyl)-Anthranilic Acid [periplasm] → proton [cytosol] + N-(2-Carboxy-3-Chlorophenyl)-Anthranilic Acid [cytosol] | several | - | - | -
N-(2-Methyl-3-Chloro-4-Metoxyphenyl)-Anthranilic Acid  diffusion extracellular to periplasm | N-(2-Methyl-3-Chloro-4-Metoxyphenyl)-Anthranilic Acid [extracellular space] ⇌ N-(2-Methyl-3-Chloro-4-Metoxyphenyl)-Anthranilic Acid [periplasm] | several | - | - | -
Glucuronate transport in via proton symport N-(2-Methyl-3-Chloro-4-Metoxyphenyl)-Anthranilic Acid, periplasmatic | proton [periplasm] + N-(2-Methyl-3-Chloro-4-Metoxyphenyl)-Anthranilic Acid [periplasm] → proton [cytosol] + N-(2-Methyl-3-Chloro-4-Metoxyphenyl)-Anthranilic Acid [cytosol] | several | - | - | -
beta-glucuronidase reaction product export Tolfenamic Acid, periplasmatic | Tolfenamic Acid [cytosol] → Tolfenamic Acid [periplasm] | several | - | - | -
Tolfenamic Acid diffusion extracellular to periplasm | Tolfenamic Acid [extracellular space] ⇌ Tolfenamic Acid [periplasm] | several | - | - | -
Telmisartan Glucuronide diffusion extracellular to periplasm | Telmisartan Glucuronide [extracellular space] ⇌ Telmisartan Glucuronide [periplasm] | several | - | - | -
Glucuronate transport in via proton symport Telmisartan Glucuronide, periplasmatic | proton [periplasm] + Telmisartan Glucuronide [periplasm] → proton [cytosol] + Telmisartan Glucuronide [cytosol] | several | - | - | -
beta-glucuronidase reaction product export Telmisartan, periplasmatic | Telmisartan [cytosol] → Telmisartan [periplasm] | several | - | - | -
Telmisartan diffusion extracellular to periplasm | Telmisartan [extracellular space] ⇌ Telmisartan [periplasm] | several | - | - | -
beta-glucuronidase reaction product export thiomethyl-conjugate-acetaminophen, periplasmatic | thiomethyl-conjugate-acetaminophen [cytosol] → thiomethyl-conjugate-acetaminophen [periplasm] | several | - | - | -
thiomethyl-conjugate-acetaminophen diffusion extracellular to periplasm | thiomethyl-conjugate-acetaminophen [extracellular space] ⇌ thiomethyl-conjugate-acetaminophen [periplasm] | several | - | - | -
Trimethylamine N-oxide diffusion extracellular to periplasm | Trimethylamine N-oxide [extracellular space] ⇌ Trimethylamine N-oxide [periplasm] | several | - | - | -
trimethylamine diffusion extracellular to periplasm | trimethylamine [extracellular space] ⇌ trimethylamine [periplasm] | several | - | - | -
Tolcapone N-Acetyl Amino Glucuronide diffusion extracellular to periplasm | Tolcapone N-Acetyl Amino Glucuronide [extracellular space] ⇌ Tolcapone N-Acetyl Amino Glucuronide [periplasm] | several | - | - | -
Glucuronate transport in via proton symport Tolcapone N-Acetyl Amino Glucuronide, periplasmatic | proton [periplasm] + Tolcapone N-Acetyl Amino Glucuronide [periplasm] → proton [cytosol] + Tolcapone N-Acetyl Amino Glucuronide [cytosol] | several | - | - | -
beta-glucuronidase reaction product export Tolcapone N-Acetyl Amino Metabolite, periplasmatic | Tolcapone N-Acetyl Amino Metabolite [cytosol] → Tolcapone N-Acetyl Amino Metabolite [periplasm] | several | - | - | -
Tolcapone N-Acetyl Amino Metabolite diffusion extracellular to periplasm | Tolcapone N-Acetyl Amino Metabolite [extracellular space] ⇌ Tolcapone N-Acetyl Amino Metabolite [periplasm] | several | - | - | -
Tolcapone Amine Glucuronide diffusion extracellular to periplasm | Tolcapone Amine Glucuronide [extracellular space] ⇌ Tolcapone Amine Glucuronide [periplasm] | several | - | - | -
Glucuronate transport in via proton symport Tolcapone Amine Glucuronide, periplasmatic | proton [periplasm] + Tolcapone Amine Glucuronide [periplasm] → proton [cytosol] + Tolcapone Amine Glucuronide [cytosol] | several | - | - | -
beta-glucuronidase reaction product export Tolcapone Amine Derivative, periplasmatic | Tolcapone Amine Derivative [cytosol] → Tolcapone Amine Derivative [periplasm] | several | - | - | -
Tolcapone Amine Derivative diffusion extracellular to periplasm | Tolcapone Amine Derivative [extracellular space] ⇌ Tolcapone Amine Derivative [periplasm] | several | - | - | -
Tolcapone 3-Beta-D-Glucuronide diffusion extracellular to periplasm | Tolcapone 3-Beta-D-Glucuronide [extracellular space] ⇌ Tolcapone 3-Beta-D-Glucuronide [periplasm] | several | - | - | -
Glucuronate transport in via proton symport Tolcapone 3-Beta-D-Glucuronide, periplasmatic | proton [periplasm] + Tolcapone 3-Beta-D-Glucuronide [periplasm] → proton [cytosol] + Tolcapone 3-Beta-D-Glucuronide [cytosol] | several | - | - | -
beta-glucuronidase reaction product export Tolcapone?Ñ?è, periplasmatic | Tolcapone [cytosol] → Tolcapone [periplasm] | several | - | - | -
Tolcapone?Ñ?è diffusion extracellular to periplasm | Tolcapone [extracellular space] ⇌ Tolcapone [periplasm] | several | - | - | -
beta-glucuronidase reaction product export Tempol Hydroxylamine, periplasmatic | Tempol Hydroxylamine [cytosol] → Tempol Hydroxylamine [periplasm] | several | - | - | -
Tempol Hydroxylamine diffusion extracellular to periplasm | Tempol Hydroxylamine [extracellular space] ⇌ Tempol Hydroxylamine [periplasm] | several | - | - | -
Tempol 1-O-Glucuronide And 4-O-Glucoside diffusion extracellular to periplasm | Tempol 1-O-Glucuronide And 4-O-Glucoside [extracellular space] ⇌ Tempol 1-O-Glucuronide And 4-O-Glucoside [periplasm] | several | - | - | -
Glucuronate transport in via proton symport Tempol 1-O-Glucuronide And 4-O-Glucoside, periplasmatic | proton [periplasm] + Tempol 1-O-Glucuronide And 4-O-Glucoside [periplasm] → proton [cytosol] + Tempol 1-O-Glucuronide And 4-O-Glucoside [cytosol] | several | - | - | -
Tempol 4-O-Glucuronide diffusion extracellular to periplasm | Tempol 4-O-Glucuronide [extracellular space] ⇌ Tempol 4-O-Glucuronide [periplasm] | several | - | - | -
Glucuronate transport in via proton symport Tempol 4-O-Glucuronide, periplasmatic | proton [periplasm] + Tempol 4-O-Glucuronide [periplasm] → proton [cytosol] + Tempol 4-O-Glucuronide [cytosol] | several | - | - | -
beta-glucuronidase reaction product export Tempol 4-O-Glucoside, periplasmatic | Tempol 4-O-Glucoside [cytosol] → Tempol 4-O-Glucoside [periplasm] | several | - | - | -
Tempol 4-O-Glucoside diffusion extracellular to periplasm | Tempol 4-O-Glucoside [extracellular space] ⇌ Tempol 4-O-Glucoside [periplasm] | several | - | - | -
Trehalose diffusion extracellular to periplasm | Trehalose [extracellular space] ⇌ Trehalose [periplasm] | several | - | - | -
trehalose transport via PEP:Pyr PTS, periplasmatic | Phosphoenolpyruvate [cytosol] + Trehalose [periplasm] → Pyruvate [cytosol] + alpha,alpha-Trehalose 6-phosphate [cytosol] | several | 2.7.1.69 | - | -
L-tryptophan diffusion extracellular to periplasm | L-tryptophan [extracellular space] ⇌ L-tryptophan [periplasm] | several | - | - | -
L-tryptophan reversible transport via proton symport, periplasmatic | proton [periplasm] + L-tryptophan [periplasm] ⇌ proton [cytosol] + L-tryptophan [cytosol] | several | - | - | -
thiomethyl-sulphoxide-acetaminophen-glucuronide diffusion extracellular to periplasm | thiomethyl-sulphoxide-acetaminophen-glucuronide [extracellular space] ⇌ thiomethyl-sulphoxide-acetaminophen-glucuronide [periplasm] | several | - | - | -
Glucuronate transport in via proton symport thiomethyl-sulphoxide-acetaminophen-glucuronide, periplasmatic | proton [periplasm] + thiomethyl-sulphoxide-acetaminophen-glucuronide [periplasm] → proton [cytosol] + thiomethyl-sulphoxide-acetaminophen-glucuronide [cytosol] | several | - | - | -
thiosulfate(2-) diffusion extracellular to periplasm | thiosulfate(2-) [extracellular space] ⇌ thiosulfate(2-) [periplasm] | several | - | - | -
thiosulfate transport via ABC system, periplasmatic | ATP [cytosol] + Water [cytosol] + thiosulfate(2-) [periplasm] → ADP [cytosol] + proton [cytosol] + hydrogenphosphate [cytosol] + thiosulfate(2-) [cytosol] | several | 3.6.3.25 | - | -
tetradecanoate (n-C14:0) diffusion extracellular to periplasm | tetradecanoate (n-C14:0) [extracellular space] ⇌ tetradecanoate (n-C14:0) [periplasm] | several | - | - | -
Tetradecanoate transport via proton symport, periplasmatic | proton [periplasm] + tetradecanoate (n-C14:0) [periplasm] → proton [cytosol] + tetradecanoate (n-C14:0) [cytosol] | several | - | - | -
L-tyrosine diffusion extracellular to periplasm | L-tyrosine [extracellular space] ⇌ L-tyrosine [periplasm] | several | - | - | -
L-tyrosine reversible transport via proton symport, periplasmatic | proton [periplasm] + L-tyrosine [periplasm] ⇌ proton [cytosol] + L-tyrosine [cytosol] | several | - | - | -
uracil diffusion extracellular to periplasm | uracil [extracellular space] ⇌ uracil [periplasm] | several | - | - | -
uracil transport in via proton symport, periplasmatic | proton [periplasm] + uracil [periplasm] → proton [cytosol] + uracil [cytosol] | several | - | - | -
Uridine diffusion extracellular to periplasm | Uridine [extracellular space] ⇌ Uridine [periplasm] | several | - | - | -
Uridine Transport in via Proton Symport Reversible, periplasmatic | proton [periplasm] + Uridine [periplasm] ⇌ proton [cytosol] + Uridine [cytosol] | several | - | - | -
Uridine Transport in via Sodium Symport, periplasmatic | Sodium [periplasm] + Uridine [periplasm] → Sodium [cytosol] + Uridine [cytosol] | several | - | - | -
L-valine diffusion extracellular to periplasm | L-valine [extracellular space] ⇌ L-valine [periplasm] | several | - | - | -
L-valine transport via ABC system, periplasmatic | ATP [cytosol] + Water [cytosol] + L-valine [periplasm] → ADP [cytosol] + proton [cytosol] + hydrogenphosphate [cytosol] + L-valine [cytosol] | several | - | - | -
L-valine reversible transport via proton symport, periplasmatic | proton [periplasm] + L-valine [periplasm] ⇌ proton [cytosol] + L-valine [cytosol] | several | - | - | -
L-Valine Transport in via Sodium Symport, periplasmatic | Sodium [periplasm] + L-valine [periplasm] → Sodium [cytosol] + L-valine [cytosol] | several | - | - | -
Xanthine diffusion extracellular to periplasm | Xanthine [extracellular space] ⇌ Xanthine [periplasm] | several | - | - | -
xanthine transport in via proton symport, periplasmatic | proton [periplasm] + Xanthine [periplasm] → proton [cytosol] + Xanthine [cytosol] | several | - | - | -
xanthosine diffusion extracellular to periplasm | xanthosine [extracellular space] ⇌ xanthosine [periplasm] | several | - | - | -
Xanthosine transport via proton symport (periplasm), periplasmatic | proton [periplasm] + xanthosine [periplasm] ⇌ proton [cytosol] + xanthosine [cytosol] | several | - | - | -
aldehydo-D-xylose diffusion extracellular to periplasm | aldehydo-D-xylose [extracellular space] ⇌ aldehydo-D-xylose [periplasm] | several | - | - | -
D-xylose transport via ABC system, periplasmatic | ATP [cytosol] + Water [cytosol] + aldehydo-D-xylose [periplasm] → ADP [cytosol] + proton [cytosol] + hydrogenphosphate [cytosol] + aldehydo-D-xylose [cytosol] | several | - | - | -
D-Xylose Reversible Transport, periplasmatic | aldehydo-D-xylose [periplasm] ⇌ aldehydo-D-xylose [cytosol] | several | - | - | -
Zinc diffusion extracellular to periplasm | Zinc [extracellular space] ⇌ Zinc [periplasm] | several | - | - | -
zinc transport via ABC system, periplasmatic | ATP [cytosol] + Water [cytosol] + Zinc [periplasm] → ADP [cytosol] + proton [cytosol] + hydrogenphosphate [cytosol] + Zinc [cytosol] | several | 3.6.3.5 | - | -